Folate transport and metabolism - Sphingobium sp. RSMS
KEGG pathway sprs04981
Organism: Sphingobium sp. RSMS (Prokaryotes > Bacteria > Alphaproteobacteria > Sphingobium)
Genes are placed on KEGG's reference pathway by orthology. The organism may not use every step.
Only part of this genome's gene assignments is listed here.
Class: Organismal Systems > Digestive system

Genes
- EGM87_11360: 5-methyltetrahydrofolate--homocysteine methyltransferase [K00548; EC 2.1.1.13]
- metH (EGM87_11365): methionine synthase [K00548; EC 2.1.1.13]
- thyA (EGM87_08345): thymidylate synthase [K00560; EC 2.1.1.45]
- EGM87_04195: glycine hydroxymethyltransferase [K00600; EC 2.1.2.1]
